553199.9 (emmamglass/PATHGENN): alpha-Linolenic acid metabolism
Organism: Cutibacterium acnes SK137
3 reactions and 1 gene.
The model file names no subsystems; reactions are grouped by the subsystem or pathway that their identifiers have in BiGG, VMH, KEGG or MetaCyc, so a group may be only a fragment of its pathway.
Identifiers like cdo:CDOO_09020 are KEGG genes, often of other species, which seem to stand in for this genome's matching genes.

- OPC4-CoA + FAD <-> trans-2-Enoyl-OPC4-CoA + FADH2 in the cytosol. rxn07686 (EC 1.3.3.6), encoded by cdo:CDOO_09020.
- OPC8-CoA + FAD <-> trans-2-Enoyl-OPC8-CoA + FADH2 in the cytosol. rxn07678 (EC 1.3.3.6), encoded by cdo:CDOO_09020.
- OPC6-CoA + FAD <-> trans-2-Enoyl-OPC6-CoA + FADH2 in the cytosol. rxn07682 (EC 1.3.3.6), encoded by cdo:CDOO_09020.